82135.84 (emmamglass/bacterialvaginosis_interactions): genome-scale metabolic model of Fannyhessea vaginae
File 82135.84.sbml in the GitHub repository emmamglass/bacterialvaginosis_interactions.

The model has 706 reactions, 749 metabolites and 426 genes. Metabolites by compartment: cytosol 682, extracellular 67.
The model file names no subsystems; reactions are grouped by the subsystem or pathway that their identifiers have in BiGG, VMH, KEGG or MetaCyc, so a group may be only a fragment of its pathway.

Subsystems (reactions, genes):
- Reactions with no subsystem: 87, 36
- Exchange and demand reactions: 68, 0
- Transport: 61, 0
- Purine metabolism: 60, 57
- Pyrimidine metabolism: 33, 29
- Glycolysis / Gluconeogenesis: 21, 22
- Phenylalanine, tyrosine and tryptophan biosynthesis: 19, 20
- Cysteine and methionine metabolism: 17, 12
- Arginine and proline metabolism: 15, 11
- One carbon pool by folate: 15, 10
- Galactose metabolism: 14, 25
- Fructose and mannose metabolism: 14, 27
- Nicotinate and nicotinamide metabolism: 13, 12
- Pentose phosphate pathway: 13, 22
- Amino sugar and nucleotide sugar metabolism: 13, 11
- Pantothenate and CoA biosynthesis: 12, 7
- Alanine, aspartate and glutamate metabolism: 11, 16
- Terpenoid backbone biosynthesis: 10, 9
- Folate biosynthesis: 9, 4
- Porphyrin and chlorophyll metabolism: 8, 10
- Starch and sucrose metabolism: 8, 14
- Tryptophan metabolism: 7, 4
- Glycine, serine and threonine metabolism: 7, 8
- Peptidoglycan biosynthesis: 7, 10
- Pentose and glucuronate interconversions: 7, 7
- Drug metabolism - other enzymes: 7, 5
- Glycerophospholipid metabolism: 7, 5
- Pyruvate metabolism: 6, 9
- Phenylalanine metabolism: 6, 9
- Ubiquinone and other terpenoid-quinone biosynthesis: 6, 3
- Valine, leucine and isoleucine degradation: 5, 3
- Streptomycin biosynthesis: 5, 7
- Riboflavin metabolism: 5, 5
- Lysine biosynthesis: 5, 7
- Chloroalkane and chloroalkene degradation: 5, 3
- Aminobenzoate degradation: 4, 4
- Glyoxylate and dicarboxylate metabolism: 4, 6
- Sphingolipid metabolism: 4, 1
- Glycerolipid metabolism: 4, 4
- Ascorbate and aldarate metabolism: 3, 10
- Selenocompound metabolism: 3, 8
- Propanoate metabolism: 3, 5
- D-Glutamine and D-glutamate metabolism: 3, 4
- Carbon fixation in photosynthetic organisms: 3, 7
- Methane metabolism: 3, 5
- D-Alanine metabolism: 3, 4
- Glutathione metabolism: 3, 4
- Histidine metabolism: 3, 3
- beta-Alanine metabolism: 3, 3
- Taurine and hypotaurine metabolism: 3, 2
- Thiamine metabolism: 3, 3
- Vitamin B6 metabolism: 3, 1
- Sulfur metabolism: 2, 2
- Nitrogen metabolism: 2, 3
- Biotin metabolism: 2, 1
- Fatty Acid Degradation: 2, 2
- Butirosin and neomycin biosynthesis: 2, 1
- Naphthalene degradation: 2, 1
- pyoverdine I biosynthesis: 2, 0
- Carotenoid biosynthesis: 2, 0
- hypotaurine degradation: 2, 0
- glycerol degradation V: 1, 5
- Styrene degradation: 1, 1
- citrate lyase activation: 1, 1
- Steroid hormone biosynthesis: 1, 1
- superpathway of seleno-compound metabolism: 1, 1
- Citrate cycle (TCA cycle): 1, 2
- molybdenum cofactor biosynthesis: 1, 2
- Caprolactam degradation: 1, 1
- N-Glycan biosynthesis: 1, 3
- enterobacterial common antigen biosynthesis: 1, 1
- Biosynthesis of ansamycins: 1, 3
- Valine, leucine and isoleucine biosynthesis: 1, 1
- Benzoate degradation: 1, 1
- Xylene degradation: 1, 1
- Limonene and pinene degradation: 1, 1
- Tyrosine metabolism: 1, 1
- Butanoate metabolism: 1, 1
- nitrogen fixation II (flavodoxin): 1, 0
- poly(ribitol phosphate) wall teichoic acid biosynthesis I (B. subtilis): 1, 0
- phosphopantothenate biosynthesis III (archaebacteria): 1, 0
- Biosynthesis of unsaturated fatty acids: 1, 0
- superpathway of ergosterol biosynthesis I: 1, 0
- L-proline biosynthesis II (from arginine): 1, 0
- pyrimidine deoxyribonucleotides de novo biosynthesis II: 1, 0
- nitrite-dependent anaerobic methane oxidation: 1, 0
- C4 photosynthetic carbon assimilation cycle, NAD-ME type: 1, 0
- iron reduction and absorption: 1, 0

Biomass reaction Biomass Reaction: 0.4 Protein biosynthesis + 0.15 RNA transcription + 0.05 DNA replication + 0.05 Lipid + 0.2 Cell Wall polymer + 0.2 Cofactor Pool + 20 H2O + 20 ATP => Biomass + 20 ADP + 20 Phosphate